A KEGG organism pathway
Organism: Ectopseudomonas hydrolytica (Prokaryotes > Bacteria > other Gammaproteobacteria > Ectopseudomonas)
Genes are placed on KEGG's reference pathway by orthology. The organism may not use every step.
Only part of this genome's gene assignments is listed here.

## Reaction sequence 1 (genes listed for only part of it)
Step 1: Pyruvate => (S)-2-Acetolactate. (S)-2-Acetolactate + CO2 <=> 2 Pyruvate (R00226, EC 2.2.1.6). Catalysed by acetolactate synthase I/II/III large subunit: NLY38_05090; acetolactate synthase I/III small subunit: ilvN (NLY38_05095).
Step 2: (S)-2-Acetolactate <=> 3-Hydroxy-3-methyl-2-oxobutanoic acid (R05071, EC 1.1.1.86). Catalysed by ketol-acid reductoisomerase: ilvC (NLY38_05105).
Step 3: 3-Hydroxy-3-methyl-2-oxobutanoic acid => (R)-2,3-Dihydroxy-3-methylbutanoate. (R)-2,3-Dihydroxy-3-methylbutanoate + NADP+ <=> 3-Hydroxy-3-methyl-2-oxobutanoic acid + NADPH + H+ (R04440, EC 1.1.1.86). Catalysed by ketol-acid reductoisomerase: ilvC.
  Alternative to steps 2-3: (S)-2-Acetolactate => (R)-2,3-Dihydroxy-3-methylbutanoate. (R)-2,3-Dihydroxy-3-methylbutanoate + NADP+ <=> (S)-2-Acetolactate + NADPH + H+ (R04439, EC 1.1.1.86). Catalysed by ketol-acid reductoisomerase: ilvC.
Step 4: (R)-2,3-Dihydroxy-3-methylbutanoate => 3-Methyl-2-oxobutanoic acid. (R)-2,3-Dihydroxy-3-methylbutanoate <=> 3-Methyl-2-oxobutanoic acid + H2O (R04441, EC 4.2.1.9). Catalysed by dihydroxy-acid dehydratase: ilvD (NLY38_23235).
Step 5: 3-Methyl-2-oxobutanoic acid <=> L-Valine. Reaction R01214.
Step 6: New starting compound: 2-Oxobutanoate => (S)-2-Aceto-2-hydroxybutanoate. Pyruvate + 2-Oxobutanoate <=> (S)-2-Aceto-2-hydroxybutanoate + CO2 (R08648, EC 2.2.1.6). Catalysed by acetolactate synthase I/II/III large subunit: NLY38_05090; acetolactate synthase I/III small subunit: ilvN.
Step 7: (S)-2-Aceto-2-hydroxybutanoate <=> (R)-3-Hydroxy-3-methyl-2-oxopentanoate (R05069, EC 1.1.1.86). Catalysed by ketol-acid reductoisomerase: ilvC.
Step 8: (R)-3-Hydroxy-3-methyl-2-oxopentanoate => (R)-2,3-Dihydroxy-3-methylpentanoate. (R)-2,3-Dihydroxy-3-methylpentanoate + NADP+ <=> (R)-3-Hydroxy-3-methyl-2-oxopentanoate + NADPH + H+ (R05068, EC 1.1.1.86). Catalysed by ketol-acid reductoisomerase: ilvC.
Step 9: (R)-2,3-Dihydroxy-3-methylpentanoate => (S)-3-Methyl-2-oxopentanoic acid. (R)-2,3-Dihydroxy-3-methylpentanoate <=> (S)-3-Methyl-2-oxopentanoic acid + H2O (R05070, EC 4.2.1.9). Catalysed by dihydroxy-acid dehydratase: ilvD.
Step 10: (S)-3-Methyl-2-oxopentanoic acid <=> L-Isoleucine. Reaction R02199.

## Reaction sequence 2
Step 1: Oxaloacetate + Acetyl-CoA => Citrate. Citrate + CoA <=> Acetyl-CoA + H2O + Oxaloacetate (R00351, EC 2.3.3.1, 2.3.3.5). Catalysed by citrate synthase: gltA (NLY38_10455); 2-methylcitrate synthase: prpC (NLY38_13530).
Step 2: Citrate => Isocitrate. Citrate <=> cis-Aconitate + H2O (R01325, EC 4.2.1.3). Catalysed by aconitate hydratase 2 / 2-methylisocitrate dehydratase: acnB (NLY38_10120); aconitate hydratase A / 2-methylisocitrate dehydratase: acnA (NLY38_15490). Then: Isocitrate <=> cis-Aconitate + H2O (R01900, EC 4.2.1.3). Catalysed by aconitate hydratase 2 / 2-methylisocitrate dehydratase: acnB; aconitate hydratase A / 2-methylisocitrate dehydratase: acnA. Alternatively: Citrate <=> Isocitrate (R01324, EC 4.2.1.3). Catalysed by aconitate hydratase 2 / 2-methylisocitrate dehydratase: acnB; aconitate hydratase A / 2-methylisocitrate dehydratase: acnA.
Step 3: Isocitrate => 2-Oxoglutarate. Isocitrate + NADP+ <=> Oxalosuccinate + NADPH + H+ (R01899, EC 1.1.1.42). Catalysed by isocitrate dehydrogenase: NLY38_11015. Then: Oxalosuccinate <=> 2-Oxoglutarate + CO2 (R00268, EC 1.1.1.42). Catalysed by isocitrate dehydrogenase: NLY38_11015. Alternatively: Isocitrate + NADP+ <=> 2-Oxoglutarate + CO2 + NADPH + H+ (R00267, EC 1.1.1.42). Catalysed by isocitrate dehydrogenase: NLY38_11015.

## Reaction sequence 3 (genes listed for only part of it)
Step 1: 3-Methyl-2-oxobutanoic acid + Acetyl-CoA => alpha-Isopropylmalate. Reaction R01213.
Step 2: alpha-Isopropylmalate => (2R,3S)-3-Isopropylmalate. alpha-Isopropylmalate <=> 2-Isopropylmaleate + H2O (R03968, EC 4.2.1.33). Catalysed by 3-isopropylmalate/(R)-2-methylmalate dehydratase large subunit: leuC (NLY38_09385); 3-isopropylmalate/(R)-2-methylmalate dehydratase small subunit: leuD (NLY38_09390). Then: (2R,3S)-3-Isopropylmalate <=> 2-Isopropylmaleate + H2O (R04001, EC 4.2.1.33). Catalysed by 3-isopropylmalate/(R)-2-methylmalate dehydratase large subunit: leuC; 3-isopropylmalate/(R)-2-methylmalate dehydratase small subunit: leuD.
Step 3: (2R,3S)-3-Isopropylmalate => 4-Methyl-2-oxopentanoate. (2R,3S)-3-Isopropylmalate + NAD+ <=> (2S)-2-Isopropyl-3-oxosuccinate + NADH + H+ (R04426, EC 1.1.1.85). Catalysed by 3-isopropylmalate dehydrogenase: leuB (NLY38_09395). Then: 4-Methyl-2-oxopentanoate + CO2 <=> (2S)-2-Isopropyl-3-oxosuccinate (R01652). Non-enzymatic.

## Reaction sequence 4 (genes listed for only part of it)
Step 1: L-Glutamate => N-Acetyl-L-glutamate. Acetyl-CoA + L-Glutamate <=> CoA + N-Acetyl-L-glutamate (R00259, EC 2.3.1.1). Catalysed by glutamate N-acetyltransferase / amino-acid N-acetyltransferase: argJ (NLY38_04720); amino-acid N-acetyltransferase: argA (NLY38_01825).
Step 2: N-Acetyl-L-glutamate => N-Acetyl-L-glutamate 5-phosphate. ATP + N-Acetyl-L-glutamate <=> ADP + N-Acetyl-L-glutamate 5-phosphate (R02649, EC 2.7.2.8). Catalysed by acetylglutamate kinase: argB (NLY38_24140).
Step 3: N-Acetyl-L-glutamate 5-phosphate => N-Acetyl-L-glutamate 5-semialdehyde. N-Acetyl-L-glutamate 5-semialdehyde + Orthophosphate + NADP+ <=> N-Acetyl-L-glutamate 5-phosphate + NADPH + H+ (R03443, EC 1.2.1.38). Catalysed by N-acetyl-gamma-glutamyl-phosphate reductase: argC (NLY38_22130).
Step 4: N-Acetyl-L-glutamate 5-semialdehyde => N-Acetylornithine. Reaction R02283.
Step 5: N-Acetylornithine => L-Ornithine. N-Acetylornithine + H2O <=> Acetate + L-Ornithine (R00669, EC 3.5.1.16). Catalysed by acetylornithine deacetylase: argE (NLY38_01820). Alternatively: N-Acetylornithine + L-Glutamate <=> L-Ornithine + N-Acetyl-L-glutamate (R02282, EC 2.3.1.35). Catalysed by glutamate N-acetyltransferase / amino-acid N-acetyltransferase: argJ.

## Reaction sequence 5 (genes listed for only part of it)
Step 1: Pyruvate => (R)-2-Methylmalate. Reaction R07399.
Step 2: (R)-2-Methylmalate => 2-Methylmaleate. (R)-2-Methylmalate <=> 2-Methylmaleate + H2O (R03896, EC 4.2.1.35). Catalysed by 3-isopropylmalate/(R)-2-methylmalate dehydratase large subunit: leuC; 3-isopropylmalate/(R)-2-methylmalate dehydratase small subunit: leuD.
Step 3: 2-Methylmaleate => D-erythro-3-Methylmalate. 2-Methylmaleate + H2O <=> D-erythro-3-Methylmalate (R03898, EC 4.2.1.35). Catalysed by 3-isopropylmalate/(R)-2-methylmalate dehydratase large subunit: leuC; 3-isopropylmalate/(R)-2-methylmalate dehydratase small subunit: leuD.
Step 4: D-erythro-3-Methylmalate => 2-Oxobutanoate. 2-Oxobutanoate + CO2 + NADH + H+ <=> D-erythro-3-Methylmalate + NAD+ (R00994, EC 1.1.1.85). Catalysed by 3-isopropylmalate dehydrogenase: leuB.

## Further reactions
  4-Phospho-L-aspartate => L-Aspartate 4-semialdehyde. L-Aspartate 4-semialdehyde + Orthophosphate + NADP+ <=> 4-Phospho-L-aspartate + NADPH + H+ (R02291, EC 1.2.1.11). Catalysed by aspartate-semialdehyde dehydrogenase: asd (NLY38_09400).
  2-Oxoglutarate <=> L-Glutamate. L-Alanine + 2-Oxoglutarate <=> Pyruvate + L-Glutamate (R00258, EC 2.6.1.2). Catalysed by alanine-synthesizing transaminase: NLY38_10385.
  Links 2-Oxoglutarate + L-Phenylalanine and L-Glutamate + Phenylpyruvate. L-Phenylalanine + 2-Oxoglutarate <=> Phenylpyruvate + L-Glutamate (R00694, EC 2.6.1.1). Catalysed by aspartate aminotransferase: NLY38_07050.
  Links 2-Oxoglutarate + L-Tyrosine and L-Glutamate + 3-(4-Hydroxyphenyl)pyruvate. L-Tyrosine + 2-Oxoglutarate <=> 3-(4-Hydroxyphenyl)pyruvate + L-Glutamate (R00734, EC 2.6.1.1). Catalysed by aspartate aminotransferase: NLY38_07050.
  2-Oxoglutarate => Succinyl-CoA. 2-Oxoglutarate + CoA + NAD+ <=> Succinyl-CoA + CO2 + NADH + H+ (R08549, EC 1.2.1.105). Catalysed by dihydrolipoyl dehydrogenase: lpdA (NLY38_05685), lpdA (NLY38_10490), lpdA (NLY38_15340); 2-oxoglutarate dehydrogenase E2 component (dihydrolipoamide succinyltransferase): odhB (NLY38_10485).
  2-Oxoadipate => Glutaryl-CoA. 2-Oxoadipate + CoA + NAD+ <=> Glutaryl-CoA + CO2 + NADH + H+ (R01933, EC 1.2.1.-). Catalysed by dihydrolipoyl dehydrogenase: lpdA; 2-oxoglutarate dehydrogenase E2 component (dihydrolipoamide succinyltransferase): odhB.
  Pyruvate => Acetyl-CoA. Pyruvate + CoA + NAD+ <=> Acetyl-CoA + CO2 + NADH + H+ (R00209, EC 1.2.1.104). Catalysed by pyruvate dehydrogenase E1 component: aceE (NLY38_02860); dihydrolipoyl dehydrogenase: lpdA; pyruvate dehydrogenase E2 component (dihydrolipoyllysine-residue acetyltransferase): aceF (NLY38_02855).
  3-Methyl-2-oxobutanoic acid => 2-Methylpropanoyl-CoA. 3-Methyl-2-oxobutanoic acid + CoA + NAD+ <=> 2-Methylpropanoyl-CoA + CO2 + NADH + H+ (R01210, EC 1.2.1.25). Catalysed by 2-oxoisovalerate dehydrogenase E1 component subunit alpha: pdhA (NLY38_18995); dihydrolipoyl dehydrogenase: lpdA; 2-oxoisovalerate dehydrogenase E2 component (dihydrolipoyl transacylase): NLY38_18985.
  (S)-3-Methyl-2-oxopentanoic acid => (S)-2-Methylbutanoyl-CoA. (S)-3-Methyl-2-oxopentanoic acid + CoA + NAD+ <=> (S)-2-Methylbutanoyl-CoA + CO2 + NADH + H+ (R03171, EC 1.2.1.25). Catalysed by 2-oxoisovalerate dehydrogenase E1 component subunit alpha: pdhA; dihydrolipoyl dehydrogenase: lpdA; 2-oxoisovalerate dehydrogenase E2 component (dihydrolipoyl transacylase): NLY38_18985.
  Oxaloacetate <=> L-Aspartate. L-Aspartate + 2-Oxoglutarate <=> Oxaloacetate + L-Glutamate (R00355, EC 2.6.1.1). Catalysed by aspartate aminotransferase: NLY38_07050.
  alpha-Isopropylmalate => (2R,3S)-3-Isopropylmalate. (2R,3S)-3-Isopropylmalate <=> alpha-Isopropylmalate (R10170, EC 4.2.1.33). Catalysed by 3-isopropylmalate/(R)-2-methylmalate dehydratase large subunit: leuC; 3-isopropylmalate/(R)-2-methylmalate dehydratase small subunit: leuD.
  (2R,3S)-3-Isopropylmalate => 4-Methyl-2-oxopentanoate. (2R,3S)-3-Isopropylmalate + NAD+ <=> 4-Methyl-2-oxopentanoate + CO2 + NADH + H+ (R10052, EC 1.1.1.85). Catalysed by 3-isopropylmalate dehydrogenase: leuB.
  4-Methyl-2-oxopentanoate => 3-Methylbutanoyl-CoA. 4-Methyl-2-oxopentanoate + CoA + NAD+ <=> 3-Methylbutanoyl-CoA + CO2 + NADH + H+ (R01651, EC 1.2.1.25). Catalysed by 2-oxoisovalerate dehydrogenase E1 component subunit alpha: pdhA; dihydrolipoyl dehydrogenase: lpdA; 2-oxoisovalerate dehydrogenase E2 component (dihydrolipoyl transacylase): NLY38_18985.
  2-(2'-Methylthio)ethylmalic acid <=> 3-(2'-Methylthio)ethylmalic acid (R08620, EC 4.2.1.170). Catalysed by 3-isopropylmalate/(R)-2-methylmalate dehydratase large subunit: leuC.
  2-(3'-Methylthio)propylmalic acid <=> 3-(3'-Methylthio)propylmalic acid (R08624, EC 4.2.1.170). Catalysed by 3-isopropylmalate/(R)-2-methylmalate dehydratase large subunit: leuC.
  2-(4'-Methylthio)butylmalic acid <=> 3-(4'-Methylthio)butylmalic acid (R08628, EC 4.2.1.170). Catalysed by 3-isopropylmalate/(R)-2-methylmalate dehydratase large subunit: leuC.
  2-(5'-Methylthio)pentylmalic acid <=> 3-(5'-Methylthio)pentylmalic acid (R08634, EC 4.2.1.170). Catalysed by 3-isopropylmalate/(R)-2-methylmalate dehydratase large subunit: leuC.
  2-(6'-Methylthio)hexylmalic acid <=> 3-(6'-Methylthio)hexylmalic acid (R08641, EC 4.2.1.170). Catalysed by 3-isopropylmalate/(R)-2-methylmalate dehydratase large subunit: leuC.
  2-(7'-Methylthio)heptylmalic acid <=> 3-(7'-Methylthio)heptylmalic acid (R08645, EC 4.2.1.170). Catalysed by 3-isopropylmalate/(R)-2-methylmalate dehydratase large subunit: leuC.

Name of this pathway: 2-Oxocarboxylic acid metabolism - Ectopseudomonas hydrolytica
KEGG pathway phf01210
Class: Pathway map

## Modules complete in this genome
  Valine/isoleucine biosynthesis, pyruvate => valine / 2-oxobutanoate => isoleucine (M00019)
  Citrate cycle, first carbon oxidation, oxaloacetate => 2-oxoglutarate (M00010)
  Citrate cycle, second carbon oxidation, 2-oxoglutarate => oxaloacetate (M00011)
  Leucine biosynthesis, 2-oxoisovalerate => 2-oxoisocaproate (M00432)
  Pyruvate oxidation, pyruvate => acetyl-CoA (M00307)
